Rectum.out.p_ctg.gfa.seq.fa.len.linear.fa.bin.721 (ParkinsonLab/ChickenGIT_modeling): glutaminyl-tRNAgln biosynthesis via transamidation
Organism: an organism or community that the file does not name
3 reactions and 1 gene.

- H2O + L-Glutamine => NH3 + L-Glutamate in the cytosol. L-Glutamine amidohydrolase (EC 3.5.1.38, 3.5.1.2), no gene assigned.
- ATP + L-Glutamate + tRNA-Glu => H+ + AMP + PPi + L-Glutamyl-tRNA-Glu in the cytosol. L-Glutamate:tRNA(Glu) ligase (AMP-forming) (EC 6.1.1.17), encoded by sequence_1_411582_413021.
- H2O + D-Glutamine => NH3 + D-Glutamate in the cytosol. D-Glutamine amidohydrolase (EC 3.5.1.38, 3.5.1.2), no gene assigned.